Microbial metabolism in diverse environments - Oceaniradius stylonematis (part 2 of 2)
KEGG pathway ost01120
Organism: Oceaniradius stylonematis (Prokaryotes > Bacteria > Alphaproteobacteria > Oceaniradius)
Projected from a reference pathway through KEGG orthologs, so not all of it need apply to this organism.

Further reactions:
Succinate semialdehyde <=> Succinate. Succinate semialdehyde + NAD+ + H2O <=> Succinate + NADH + H+ (R00713, EC 1.2.1.16). Catalysed by succinate-semialdehyde dehydrogenase / glutarate-semialdehyde dehydrogenase: ABWH87_09805, ABWH87_10375.
Succinate semialdehyde <=> Succinate. Succinate semialdehyde + NADP+ + H2O <=> Succinate + NADPH + H+ (R00714, EC 1.2.1.16, 1.2.1.79). Catalysed by succinate-semialdehyde dehydrogenase / glutarate-semialdehyde dehydrogenase: ABWH87_09805, ABWH87_10375.
(S)-3-Hydroxybutanoyl-CoA <=> Acetoacetyl-CoA. (S)-3-Hydroxybutanoyl-CoA + NADP+ <=> Acetoacetyl-CoA + NADPH + H+ (R01976, EC 1.1.1.157). Catalysed by 3-hydroxybutyryl-CoA dehydrogenase: ABWH87_15685.
Oxaloacetate + Glycine <=> Glyoxylate + L-Aspartate. Glycine + Oxaloacetate <=> Glyoxylate + L-Aspartate (R00373, EC 2.6.1.35). Catalysed by glycine---oxaloacetate transaminase: bhcA (ABWH87_09965).
L-Glutamate <=> L-Glutamine. 2 L-Glutamate + NADP+ <=> L-Glutamine + 2-Oxoglutarate + NADPH + H+ (R00114, EC 1.4.1.13). Catalysed by glutamate synthase (NADPH) small chain: ABWH87_14180.
L-Glutamate <=> 2-Oxoglutarate. L-Glutamate + NAD+ + H2O <=> 2-Oxoglutarate + Ammonia + NADH + H+ (R00243, EC 1.4.1.2). Catalysed by glutamate dehydrogenase: ABWH87_15710.
2-Oxoglutarate <=> Succinyl-CoA. 2-Oxoglutarate + CoA + NAD+ <=> Succinyl-CoA + CO2 + NADH + H+ (R08549, EC 1.2.1.105). Catalysed by 2-oxoglutarate dehydrogenase E1 component: ABWH87_15870; dihydrolipoyl dehydrogenase: lpdA; 2-oxoglutarate dehydrogenase E2 component (dihydrolipoamide succinyltransferase): odhB (ABWH87_15865).
4-Aminobutanoate <=> Succinate semialdehyde. 4-Aminobutanoate + 2-Oxoglutarate <=> Succinate semialdehyde + L-Glutamate (R01648, EC 2.6.1.19). Catalysed by 4-aminobutyrate aminotransferase: ABWH87_10380.
4-Aminobutanoate <=> Succinate semialdehyde. 4-Aminobutanoate + Pyruvate <=> Succinate semialdehyde + L-Alanine (R10178, EC 2.6.1.96). Catalysed by 4-aminobutyrate---pyruvate transaminase: ABWH87_02855, ABWH87_09815.
L-Glutamate <=> L-Glutamyl-tRNA(Glu). tRNA(Glu) + L-Glutamate + ATP <=> L-Glutamyl-tRNA(Glu) + Diphosphate + AMP (R05578, EC 6.1.1.17). Catalysed by glutamyl-tRNA synthetase: gltX (ABWH87_08555), gltX (ABWH87_09485).
5-Aminolevulinate <=> Porphobilinogen. 2 5-Aminolevulinate <=> Porphobilinogen + 2 H2O (R00036, EC 4.2.1.24). Catalysed by porphobilinogen synthase: hemB (ABWH87_05530).
Porphobilinogen <=> Hydroxymethylbilane. 4 Porphobilinogen + H2O <=> Hydroxymethylbilane + 4 Ammonia (R00084, EC 2.5.1.61). Catalysed by hydroxymethylbilane synthase: hemC (ABWH87_16520).
Hydroxymethylbilane <=> Uroporphyrinogen III. Hydroxymethylbilane <=> Uroporphyrinogen III + H2O (R03165, EC 4.2.1.75). Catalysed by uroporphyrinogen-III synthase: ABWH87_16525.
Uroporphyrinogen III <=> Precorrin 2. 2 S-Adenosyl-L-methionine + Uroporphyrinogen III <=> 2 S-Adenosyl-L-homocysteine + Precorrin 2 (R03194, EC 2.1.1.107). Catalysed by uroporphyrin-III C-methyltransferase / precorrin-2 dehydrogenase / sirohydrochlorin ferrochelatase: cysG (ABWH87_03835); uroporphyrin-III C-methyltransferase: cobA (ABWH87_11475).
Precorrin 2 <=> Sirohydrochlorin. Precorrin 2 + NAD+ <=> Sirohydrochlorin + NADH + H+ (R03947, EC 1.3.1.76). Catalysed by uroporphyrin-III C-methyltransferase / precorrin-2 dehydrogenase / sirohydrochlorin ferrochelatase: cysG.
3-Phospho-D-glycerate <=> 3-Phosphonooxypyruvate. 3-Phospho-D-glycerate + NAD+ <=> 3-Phosphonooxypyruvate + NADH + H+ (R01513, EC 1.1.1.95). Catalysed by D-3-phosphoglycerate dehydrogenase / 2-oxoglutarate reductase: serA (ABWH87_13555), ABWH87_15210.
Glycerone phosphate <=> Methylglyoxal. Glycerone phosphate <=> Methylglyoxal + Orthophosphate (R01016, EC 4.2.3.3). Catalysed by methylglyoxal synthase: ABWH87_18055.
D-Ribose 5-phosphate <=> 5-Phospho-alpha-D-ribose 1-diphosphate. ATP + D-Ribose 5-phosphate <=> AMP + 5-Phospho-alpha-D-ribose 1-diphosphate (R01049, EC 2.7.6.1). Catalysed by ribose-phosphate pyrophosphokinase: ABWH87_12665.
D-Lysine <=> 6-Amino-2-oxohexanoate. D-Lysine + 2-Oxo acid <=> 6-Amino-2-oxohexanoate + D-Amino acid (R02851, EC 2.6.1.21). Catalysed by D-alanine transaminase: ABWH87_08775.
L-Serine <=> O-Acetyl-L-serine. L-Serine + Acetyl-CoA <=> O-Acetyl-L-serine + CoA (R00586, EC 2.3.1.30). Catalysed by serine O-acetyltransferase: cysE (ABWH87_07665).
L-Serine <=> 5,10-Methylenetetrahydromethanopterin. L-Serine + 5,6,7,8-Tetrahydromethanopterin <=> 5,10-Methylenetetrahydromethanopterin + Glycine + H2O (R09099, EC 2.1.2.1). Catalysed by glycine hydroxymethyltransferase: glyA.
2-Phospho-D-glycerate <=> 3-Phospho-D-glycerate (R01518, EC 5.4.2.11). Catalysed by 2,3-bisphosphoglycerate-dependent phosphoglycerate mutase: ABWH87_18035.
alpha-D-Glucose 6-phosphate <=> beta-D-Fructose 6-phosphate (R02740, EC 5.3.1.9). Catalysed by glucose-6-phosphate isomerase: pgi.
Homogentisate <=> 4-Maleylacetoacetate. Homogentisate + Oxygen <=> 4-Maleylacetoacetate (R02519, EC 1.13.11.5). Catalysed by homogentisate 1,2-dioxygenase: hmgA (ABWH87_06855).
4-Maleylacetoacetate <=> 4-Fumarylacetoacetate (R03181, EC 5.2.1.2). Catalysed by maleylacetoacetate isomerase: maiA (ABWH87_14655).
3-Fumarylpyruvate <=> Fumarate + Pyruvate. 3-Fumarylpyruvate + H2O <=> Fumarate + Pyruvate (R01085, EC 3.7.1.20). Catalysed by fumarylpyruvate hydrolase: ABWH87_14660.
3,4-Dihydroxybenzoate <=> 3-Carboxy-cis,cis-muconate. 3,4-Dihydroxybenzoate + Oxygen <=> 3-Carboxy-cis,cis-muconate (R01631, EC 1.13.11.3). Catalysed by protocatechuate 3,4-dioxygenase, alpha subunit: pcaG (ABWH87_10170); protocatechuate 3,4-dioxygenase, beta subunit: pcaH (ABWH87_10165).
Formate <=> CO2. Formate + NAD+ <=> H+ + CO2 + NADH (R00519, EC 1.17.1.9). Catalysed by formate dehydrogenase major subunit: fdhF (ABWH87_03305); formate dehydrogenase beta subunit: ABWH87_03290.
4-Hydroxybenzoate <=> 3,4-Dihydroxybenzoate. 4-Hydroxybenzoate + Oxygen + NADPH + H+ <=> 3,4-Dihydroxybenzoate + NADP+ + H2O (R01298, EC 1.14.13.2). Catalysed by p-hydroxybenzoate 3-monooxygenase: pobA (ABWH87_10155).
4-Hydroxybenzoate <=> 4-Hydroxybenzoyl-CoA. ATP + 4-Hydroxybenzoate + CoA <=> AMP + Diphosphate + 4-Hydroxybenzoyl-CoA (R01300, EC 6.2.1.27). Catalysed by 4-hydroxybenzoate-CoA ligase: ABWH87_10290.
Benzoyl-CoA <=> 2,3-Epoxy-2,3-dihydrobenzoyl-CoA. Benzoyl-CoA + NADPH + H+ + Oxygen <=> 2,3-Epoxy-2,3-dihydrobenzoyl-CoA + NADP+ + H2O (R09555, EC 1.14.13.208). Catalysed by benzoyl-CoA 2,3-epoxidase subunit A: boxA (ABWH87_10260); benzoyl-CoA 2,3-epoxidase subunit B: boxB (ABWH87_10270).
4-Hydroxybenzoate <=> 4-Hydroxybenzoyl-CoA. 4-Hydroxybenzoyl-CoA + H2O <=> 4-Hydroxybenzoate + CoA (R01301, EC 3.1.2.23). Catalysed by 4-hydroxybenzoyl-CoA thioesterase: ABWH87_10255.
Benzoate <=> Benzoyl-CoA. ATP + Benzoate + CoA <=> AMP + Diphosphate + Benzoyl-CoA (R01422, EC 6.2.1.25). Catalysed by 4-hydroxybenzoate-CoA ligase: ABWH87_10290.
S-(Hydroxymethyl)glutathione <=> S-Formylglutathione. S-(Hydroxymethyl)glutathione + NAD+ <=> S-Formylglutathione + NADH + H+ (R06983, EC 1.1.1.284). Catalysed by S-(hydroxymethyl)glutathione dehydrogenase / alcohol dehydrogenase: ABWH87_04535.
S-Formylglutathione <=> Formate. S-Formylglutathione + H2O <=> Formate + Glutathione (R00527, EC 3.1.2.12). Catalysed by S-formylglutathione hydrolase: fghA (ABWH87_04540).
N-Methyl-L-glutamate <=> Formaldehyde. N-Methyl-L-glutamate + Acceptor + H2O <=> L-Glutamate + Formaldehyde + Reduced acceptor (R00609, EC 1.5.99.5). Catalysed by methylglutamate dehydrogenase subunit A: ABWH87_11780; methylglutamate dehydrogenase subunit B: ABWH87_11785; methylglutamate dehydrogenase subunit C: ABWH87_11790; methylglutamate dehydrogenase subunit D: ABWH87_11795.
D-Gluconic acid <=> 6-Phospho-D-gluconate. ATP + D-Gluconic acid <=> ADP + 6-Phospho-D-gluconate (R01737, EC 2.7.1.12). Catalysed by gluconokinase: ABWH87_13210.
2-Dehydro-3-deoxy-D-gluconate <=> (4S)-4,6-Dihydroxy-2,5-dioxohexanoate. 2-Dehydro-3-deoxy-D-gluconate + NAD+ <=> (4S)-4,6-Dihydroxy-2,5-dioxohexanoate + NADH + H+ (R01542, EC 1.1.1.127). Catalysed by 2-dehydro-3-deoxy-D-gluconate 5-dehydrogenase: ABWH87_14370.
L-Aspartate 4-semialdehyde <=> (2S,4S)-4-Hydroxy-2,3,4,5-tetrahydrodipicolinate. L-Aspartate 4-semialdehyde + Pyruvate <=> (2S,4S)-4-Hydroxy-2,3,4,5-tetrahydrodipicolinate + H2O (R10147, EC 4.3.3.7). Catalysed by 4-hydroxy-tetrahydrodipicolinate synthase: dapA (ABWH87_04780).
5-Hydroxyectoine <=> (2S,3S)-2-Acetamido-3-hydroxy-4-aminobutyrate. 5-Hydroxyectoine + H2O <=> (2S,3S)-2-Acetamido-3-hydroxy-4-aminobutyrate (R13638, EC 3.5.4.44). Catalysed by ectoine hydrolase: ABWH87_00940.
(2S,3S)-2-Acetamido-3-hydroxy-4-aminobutyrate <=> 4-Amino-L-allothreonine. (2S,3S)-2-Acetamido-3-hydroxy-4-aminobutyrate + H2O <=> 4-Amino-L-allothreonine + Acetate (R13639, EC 3.5.1.125). Catalysed by N2-acetyl-L-2,4-diaminobutanoate deacetylase: doeB.
3-Hydroxypimeloyl-CoA <=> 3-Oxopimeloyl-CoA. 3-Hydroxypimeloyl-CoA + NAD+ <=> 3-Oxopimeloyl-CoA + NADH + H+ (R05305, EC 1.1.1.35). Catalysed by 3-hydroxyacyl-CoA dehydrogenase / enoyl-CoA hydratase / 3-hydroxybutyryl-CoA epimerase: ABWH87_00420; 3-hydroxyacyl-CoA dehydrogenase: ABWH87_10245, ABWH87_13170.
Xanthine <=> Urate. Xanthine + NAD+ + H2O <=> Urate + NADH + H+ (R02103, EC 1.17.1.4). Catalysed by xanthine dehydrogenase small subunit: xdhA (ABWH87_04015), xdhA (ABWH87_09925); xanthine dehydrogenase large subunit: xdhB (ABWH87_04020), xdhB (ABWH87_09930).
5-Hydroxyisourate <=> 5-Hydroxy-2-oxo-4-ureido-2,5-dihydro-1H-imidazole-5-carboxylate. 5-Hydroxyisourate + H2O <=> 5-Hydroxy-2-oxo-4-ureido-2,5-dihydro-1H-imidazole-5-carboxylate (R06601, EC 3.5.2.17). Catalysed by 5-hydroxyisourate hydrolase: uraH (ABWH87_10000), uraH (ABWH87_10770).
(S)-Allantoin <=> Allantoate. (S)-Allantoin + H2O <=> Allantoate (R02425, EC 3.5.2.5). Catalysed by allantoinase: puuE (ABWH87_09995), puuE (ABWH87_10775).
Urea <=> HCO3- + Ammonia. Urea + 2 H2O <=> HCO3- + 2 Ammonia (R13420, EC 3.5.1.5). Catalysed by urease subunit alpha: ureC (ABWH87_11190); urease subunit beta: ABWH87_11170; urease subunit gamma: ABWH87_11160.
Ammonia <=> L-Glutamine. ATP + L-Glutamate + Ammonia <=> ADP + Orthophosphate + L-Glutamine (R00253, EC 6.3.1.2). Catalysed by glutamine synthetase: ABWH87_00855, ABWH87_00945, ABWH87_02745, ABWH87_02805, glnA (ABWH87_09270), ABWH87_15320, ABWH87_16815.
(S)-Ureidoglycine <=> (S)-Ureidoglycolate. (S)-Ureidoglycine + H2O <=> (S)-Ureidoglycolate + Ammonia (R05554, EC 3.5.3.26). Catalysed by (S)-ureidoglycine aminohydrolase: ABWH87_09955.
3'-Phosphoadenylyl sulfate <=> Adenylyl sulfate. 3'-Phosphoadenylyl sulfate + H2O <=> Adenylyl sulfate + Orthophosphate (R00508, EC 3.1.3.7). Catalysed by 3'(2'), 5'-bisphosphate nucleotidase: cysQ (ABWH87_04025).
O-Succinyl-L-homoserine + Hydrogen sulfide <=> L-Homocysteine + Succinate (R01288, EC 2.5.1.-). Catalysed by O-succinylhomoserine sulfhydrylase: ABWH87_00325.
Hydrogen sulfide <=> Polysulfide. n Hydrogen sulfide + n Quinone <=> Polysulfide + n Hydroquinone (R10152, EC 1.8.5.4). Catalysed by sulfide:quinone oxidoreductase: ABWH87_00590.
Anthranilate <=> Anthraniloyl-CoA. ATP + Anthranilate + CoA <=> AMP + Diphosphate + Anthraniloyl-CoA (R00982, EC 6.2.1.32). Catalysed by 2-aminobenzoate-CoA ligase: ABWH87_13130.
Anthraniloyl-CoA <=> 2-Amino-5-oxocyclohex-1-enecarbonyl-CoA. Anthraniloyl-CoA + Oxygen + 2 NADH + 2 H+ <=> 2-Amino-5-oxocyclohex-1-enecarbonyl-CoA + H2O + 2 NAD+ (R03998, EC 1.14.13.40). Catalysed by anthraniloyl-CoA monooxygenase: ABWH87_13160.
Anthraniloyl-CoA <=> 2-Amino-5-oxocyclohex-1-enecarbonyl-CoA. Anthraniloyl-CoA + Oxygen + 2 NADPH + 2 H+ <=> 2-Amino-5-oxocyclohex-1-enecarbonyl-CoA + H2O + 2 NADP+ (R03999, EC 1.14.13.40). Catalysed by anthraniloyl-CoA monooxygenase: ABWH87_13160.
Thiosulfate <=> Sulfite. Thiosulfate + Cyanide ion <=> Sulfite + Thiocyanate (R01931, EC 2.8.1.1). Catalysed by thiosulfate/3-mercaptopyruvate sulfurtransferase: sseA (ABWH87_06425), ABWH87_17795.
D-Glucose 1-phosphate <=> UDP-glucose. UTP + D-Glucose 1-phosphate <=> Diphosphate + UDP-glucose (R00289, EC 2.7.7.9). Catalysed by UTP--glucose-1-phosphate uridylyltransferase: ABWH87_14505.
O-Phospho-L-serine <=> L-Serine. O-Phospho-L-serine + H2O <=> L-Serine + Orthophosphate (R00582, EC 3.1.3.3). Catalysed by phosphoserine phosphatase: serB (ABWH87_11970).
Ethanol <=> Acetaldehyde. Ethanol + NAD+ <=> Acetaldehyde + NADH + H+ (R00754, EC 1.1.1.1). Catalysed by S-(hydroxymethyl)glutathione dehydrogenase / alcohol dehydrogenase: ABWH87_04535.
D-Fructose 1-phosphate <=> Glycerone phosphate. D-Fructose 1-phosphate <=> Glycerone phosphate + D-Glyceraldehyde (R02568, EC 4.1.2.13). Catalysed by fructose-bisphosphate aldolase, class I: ABWH87_13805.
alpha-D-Glucose <=> beta-D-Glucose (R01602, EC 5.1.3.3). Catalysed by aldose 1-epimerase: ABWH87_04740.
beta-D-Glucose <=> D-Glucono-1,5-lactone. beta-D-Glucose + NAD+ <=> D-Glucono-1,5-lactone + NADH + H+ (R01520, EC 1.1.1.47). Catalysed by glucose 1-dehydrogenase: ABWH87_13785.
beta-D-Glucose <=> D-Glucono-1,5-lactone. beta-D-Glucose + NADP+ <=> D-Glucono-1,5-lactone + NADPH + H+ (R01521, EC 1.1.1.47). Catalysed by glucose 1-dehydrogenase: ABWH87_13785.
beta-D-Glucose <=> beta-D-Glucose 6-phosphate. ATP + beta-D-Glucose <=> ADP + beta-D-Glucose 6-phosphate (R01600, EC 2.7.1.2). Catalysed by glucokinase: ABWH87_18050.
alpha-D-Glucose <=> alpha-D-Glucose 6-phosphate. ATP + alpha-D-Glucose <=> ADP + alpha-D-Glucose 6-phosphate (R01786, EC 2.7.1.2). Catalysed by glucokinase: ABWH87_18050.
D-Glucose 1-phosphate <=> alpha-D-Glucose 6-phosphate (R00959, EC 5.4.2.2). Catalysed by phosphomannomutase / phosphoglucomutase: ABWH87_04155.
D-Glucuronate <=> D-Fructuronate (R01482, EC 5.3.1.12). Catalysed by glucuronate isomerase: uxaC.
Pyridoxine <=> Pyridoxal. Pyridoxine + NADP+ <=> Pyridoxal + NADPH + H+ (R01708, EC 1.1.1.65). Catalysed by pyridoxine 4-dehydrogenase: ABWH87_14320.
Pyridoxal <=> 4-Pyridoxolactone. Pyridoxal + NAD+ <=> 4-Pyridoxolactone + NADH + H+ (R01707, EC 1.1.1.107). Catalysed by pyridoxal 4-dehydrogenase: ABWH87_14745.
4-Pyridoxolactone <=> 4-Pyridoxate. 4-Pyridoxolactone + H2O <=> 4-Pyridoxate (R02992, EC 3.1.1.27). Catalysed by 4-pyridoxolactonase: ABWH87_14755.
4-Pyridoxate <=> 2-Methyl-3-hydroxy-5-formylpyridine-4-carboxylate. 4-Pyridoxate + Acceptor <=> 2-Methyl-3-hydroxy-5-formylpyridine-4-carboxylate + Reduced acceptor (R02993, EC 1.1.99.42). Catalysed by 4-pyridoxate dehydrogenase: ABWH87_14805.
Pyridoxamine <=> Pyridoxal. Pyridoxamine + H2O + Oxygen <=> Pyridoxal + Ammonia + Hydrogen peroxide (R01710, EC 1.4.3.5). Catalysed by pyridoxamine 5'-phosphate oxidase: pdxH (ABWH87_03580).
Pyridoxine <=> Pyridoxal. Pyridoxine + Oxygen <=> Pyridoxal + Hydrogen peroxide (R01711, EC 1.1.3.12, 1.4.3.5). Catalysed by pyridoxamine 5'-phosphate oxidase: pdxH; pyridoxine 4-oxidase: ABWH87_14840.
Pyridoxamine <=> Pyridoxal. Pyridoxamine + Pyruvate <=> Pyridoxal + L-Alanine (R01712, EC 2.6.1.30). Catalysed by pyridoxamine---pyruvate transaminase: ppaT (ABWH87_14750).
L-Homoserine <=> O-Phospho-L-homoserine. ATP + L-Homoserine <=> ADP + O-Phospho-L-homoserine (R01771, EC 2.7.1.39). Catalysed by homoserine kinase type II: ABWH87_03685.
O-Phospho-L-homoserine <=> L-Threonine. O-Phospho-L-homoserine + H2O <=> L-Threonine + Orthophosphate (R01466, EC 4.2.3.1). Catalysed by threonine synthase: thrC (ABWH87_03730).
L-Threonine <=> Glycine. L-Threonine <=> Glycine + Acetaldehyde (R00751, EC 4.1.2.48). Catalysed by threonine aldolase: ABWH87_14205.
L-Homoserine <=> L-Aspartate 4-semialdehyde. L-Homoserine + NAD+ <=> L-Aspartate 4-semialdehyde + NADH + H+ (R01773, EC 1.1.1.3). Catalysed by homoserine dehydrogenase: ABWH87_08365.
L-Homoserine <=> L-Aspartate 4-semialdehyde. L-Homoserine + NADP+ <=> L-Aspartate 4-semialdehyde + NADPH + H+ (R01775, EC 1.1.1.3). Catalysed by homoserine dehydrogenase: ABWH87_08365.
L-Homoserine <=> O-Succinyl-L-homoserine. Succinyl-CoA + L-Homoserine <=> CoA + O-Succinyl-L-homoserine (R01777, EC 2.3.1.46). Catalysed by homoserine O-succinyltransferase/O-acetyltransferase: metA (ABWH87_15695).
3-Hydroxy-9,10-secoandrosta-1,3,5(10)-triene-9,17-dione <=> 3,4-Dihydroxy-9,10-secoandrosta-1,3,5(10)-triene-9,17-dione. 3-Hydroxy-9,10-secoandrosta-1,3,5(10)-triene-9,17-dione + Reduced FMN + Oxygen <=> 3,4-Dihydroxy-9,10-secoandrosta-1,3,5(10)-triene-9,17-dione + FMN + H2O (R09819, EC 1.14.14.12). Catalysed by 3-hydroxy-9,10-secoandrosta-1,3,5(10)-triene-9,17-dione monooxygenase: ABWH87_15085.
(S)-Lactate <=> Pyruvate. (S)-Lactate + NAD+ <=> Pyruvate + NADH + H+ (R00703, EC 1.1.1.27). Catalysed by L-lactate dehydrogenase: ABWH87_06480.
2-Dehydro-3-deoxy-L-rhamnonate <=> 2,4-Diketo-3-deoxy-L-fuconate. 2-Dehydro-3-deoxy-L-rhamnonate + NAD+ <=> 2,4-Diketo-3-deoxy-L-fuconate + NADH + H+ (R11339, EC 1.1.1.401). Catalysed by 2-dehydro-3-deoxy-L-rhamnonate dehydrogenase (NAD+): ABWH87_13070.
D-Mannonate <=> D-Fructuronate. D-Mannonate + NAD+ <=> D-Fructuronate + NADH + H+ (R02454, EC 1.1.1.57). Catalysed by fructuronate reductase: ABWH87_14615.
N-Succinyl-LL-2,6-diaminoheptanedioate <=> LL-2,6-Diaminoheptanedioate. N-Succinyl-LL-2,6-diaminoheptanedioate + H2O <=> Succinate + LL-2,6-Diaminoheptanedioate (R02734, EC 3.5.1.18). Catalysed by succinyl-diaminopimelate desuccinylase: dapE (ABWH87_02475), ABWH87_11395.
LL-2,6-Diaminoheptanedioate <=> meso-2,6-Diaminoheptanedioate (R02735, EC 5.1.1.7). Catalysed by diaminopimelate epimerase: dapF (ABWH87_15970).
meso-2,6-Diaminoheptanedioate <=> L-Lysine. meso-2,6-Diaminoheptanedioate <=> L-Lysine + CO2 (R00451, EC 4.1.1.20). Catalysed by diaminopimelate decarboxylase: lysA (ABWH87_15785).
2-Carboxy-2,5-dihydro-5-oxofuran-2-acetate <=> 3-Carboxy-cis,cis-muconate (R03307, EC 5.5.1.2). Catalysed by 3-carboxy-cis,cis-muconate cycloisomerase: ABWH87_10180.
3-Hydroxy-2-methylpyridine-4,5-dicarboxylate <=> 3-Hydroxy-2-methylpyridine-5-carboxylate. 3-Hydroxy-2-methylpyridine-4,5-dicarboxylate <=> 3-Hydroxy-2-methylpyridine-5-carboxylate + CO2 (R03461, EC 4.1.1.51). Catalysed by 3-hydroxy-2-methylpyridine-4,5-dicarboxylate 4-decarboxylase: ABWH87_14810.
3-Hydroxy-2-methylpyridine-5-carboxylate <=> 2-(Acetamidomethylene)succinate. 3-Hydroxy-2-methylpyridine-5-carboxylate + Oxygen + NADH + H+ <=> 2-(Acetamidomethylene)succinate + NAD+ (R03385, EC 1.14.13.242). Catalysed by 2-methyl-3-hydroxypyridine 5-carboxylic acid dioxygenase: ABWH87_14825.
2-(Acetamidomethylene)succinate <=> Succinate semialdehyde. 2-(Acetamidomethylene)succinate + 2 H2O <=> Acetate + Succinate semialdehyde + Ammonia + CO2 (R01649, EC 3.5.1.29). Catalysed by 2-(acetamidomethylene)succinate hydrolase: ABWH87_14830.
3-Hydroxy-2-methylpyridine-5-carboxylate <=> 2-(Acetamidomethylene)succinate. 3-Hydroxy-2-methylpyridine-5-carboxylate + Oxygen + NADPH + H+ <=> 2-(Acetamidomethylene)succinate + NADP+ (R03386, EC 1.14.13.242). Catalysed by 2-methyl-3-hydroxypyridine 5-carboxylic acid dioxygenase: ABWH87_14825.
2-Carboxy-2,5-dihydro-5-oxofuran-2-acetate <=> 2-Oxo-2,3-dihydrofuran-5-acetate. 2-Carboxy-2,5-dihydro-5-oxofuran-2-acetate <=> 2-Oxo-2,3-dihydrofuran-5-acetate + CO2 (R03470, EC 4.1.1.44). Catalysed by 4-carboxymuconolactone decarboxylase: pcaC (ABWH87_10160), ABWH87_14845.
3-Hydroxy-3-(4-methylpent-3-en-1-yl)glutaryl-CoA <=> 7-Methyl-3-oxo-6-octenoyl-CoA. 3-Hydroxy-3-(4-methylpent-3-en-1-yl)glutaryl-CoA <=> 7-Methyl-3-oxo-6-octenoyl-CoA + Acetate (R08090, EC 4.1.3.4). Catalysed by hydroxymethylglutaryl-CoA lyase: ABWH87_10355.
(2E)-5-Methylhexa-2,4-dienoyl-CoA <=> 3-Hydroxy-5-methylhex-4-enoyl-CoA. (2E)-5-Methylhexa-2,4-dienoyl-CoA + H2O <=> 3-Hydroxy-5-methylhex-4-enoyl-CoA (R08093, EC 4.2.1.17). Catalysed by enoyl-CoA hydratase: ABWH87_02290; 3-hydroxyacyl-CoA dehydrogenase / enoyl-CoA hydratase / 3-hydroxybutyryl-CoA epimerase: ABWH87_00420.
3-Hydroxy-5-methylhex-4-enoyl-CoA <=> 5-Methyl-3-oxo-4-hexenoyl-CoA. 3-Hydroxy-5-methylhex-4-enoyl-CoA + NAD+ <=> 5-Methyl-3-oxo-4-hexenoyl-CoA + NADH + H+ (R08094, EC 1.1.1.35). Catalysed by 3-hydroxyacyl-CoA dehydrogenase / enoyl-CoA hydratase / 3-hydroxybutyryl-CoA epimerase: ABWH87_00420.
(S)-4-Hydroxymandelate <=> 4-Hydroxyphenylglyoxylate. (S)-4-Hydroxymandelate + Acceptor <=> 4-Hydroxyphenylglyoxylate + Reduced acceptor (R04160, EC 1.1.99.31). Catalysed by (S)-mandelate dehydrogenase: ABWH87_14895.
O-Phospho-L-serine <=> 3-Phosphonooxypyruvate. O-Phospho-L-serine + 2-Oxoglutarate <=> 3-Phosphonooxypyruvate + L-Glutamate (R04173, EC 2.6.1.52). Catalysed by phosphoserine aminotransferase: ABWH87_13560.
2,3,4,5-Tetrahydrodipicolinate <=> (2S,4S)-4-Hydroxy-2,3,4,5-tetrahydrodipicolinate. 2,3,4,5-Tetrahydrodipicolinate + NAD+ + H2O <=> (2S,4S)-4-Hydroxy-2,3,4,5-tetrahydrodipicolinate + NADH + H+ (R04198, EC 1.17.1.8). Catalysed by 4-hydroxy-tetrahydrodipicolinate reductase: dapB (ABWH87_18040).
2,3,4,5-Tetrahydrodipicolinate <=> (2S,4S)-4-Hydroxy-2,3,4,5-tetrahydrodipicolinate. 2,3,4,5-Tetrahydrodipicolinate + NADP+ + H2O <=> (2S,4S)-4-Hydroxy-2,3,4,5-tetrahydrodipicolinate + NADPH + H+ (R04199, EC 1.17.1.8). Catalysed by 4-hydroxy-tetrahydrodipicolinate reductase: dapB.
2,3,4,5-Tetrahydrodipicolinate <=> N-Succinyl-2-L-amino-6-oxoheptanedioate. Succinyl-CoA + 2,3,4,5-Tetrahydrodipicolinate + H2O <=> CoA + N-Succinyl-2-L-amino-6-oxoheptanedioate (R04365, EC 2.3.1.117). Catalysed by 2,3,4,5-tetrahydropyridine-2,6-dicarboxylate N-succinyltransferase: dapD (ABWH87_02500).
N-Succinyl-LL-2,6-diaminoheptanedioate <=> N-Succinyl-2-L-amino-6-oxoheptanedioate. N-Succinyl-LL-2,6-diaminoheptanedioate + 2-Oxoglutarate <=> N-Succinyl-2-L-amino-6-oxoheptanedioate + L-Glutamate (R04475, EC 2.6.1.17). Catalysed by acetylornithine/N-succinyldiaminopimelate aminotransferase: ABWH87_00290.
3-Hydroxy-2-methylpyridine-4,5-dicarboxylate <=> 2-Methyl-3-hydroxy-5-formylpyridine-4-carboxylate. 3-Hydroxy-2-methylpyridine-4,5-dicarboxylate + NADH + H+ <=> 2-Methyl-3-hydroxy-5-formylpyridine-4-carboxylate + H2O + NAD+ (R04524, EC 1.2.1.100). Catalysed by 5-formyl-3-hydroxy-2-methylpyridine 4-carboxylic acid 5-dehydrogenase: fhmpcd1 (ABWH87_14800).
Chloroacetaldehyde <=> Chloroacetic acid. Chloroacetaldehyde + NAD+ + H2O <=> Chloroacetic acid + NADH + H+ (R05286, EC 1.2.1.3). Catalysed by aldehyde dehydrogenase (NAD+): ABWH87_00615, ABWH87_02200, ABWH87_02880, ABWH87_03175, ABWH87_14710.
Chloroacetic acid <=> Glycolate. Chloroacetic acid + H2O <=> Glycolate + Hydrochloric acid (R05287, EC 3.8.1.2, 3.8.1.3). Catalysed by 2-haloacid dehalogenase: ABWH87_04190, ABWH87_11705; haloacetate dehalogenase: ABWH87_04070.
trans-3-Chloro-2-propene-1-ol <=> trans-3-Chloroallyl aldehyde. trans-3-Chloro-2-propene-1-ol + NAD+ <=> trans-3-Chloroallyl aldehyde + NADH + H+ (R05233, EC 1.1.1.1). Catalysed by S-(hydroxymethyl)glutathione dehydrogenase / alcohol dehydrogenase: ABWH87_04535.
trans-3-Chloroallyl aldehyde <=> trans-3-Chloroacrylic acid. trans-3-Chloroallyl aldehyde + H2O <=> trans-3-Chloroacrylic acid + 2 H+ (R05237, EC 1.2.1.3). Catalysed by aldehyde dehydrogenase (NAD+): ABWH87_00615, ABWH87_02200, ABWH87_02880, ABWH87_03175, ABWH87_14710.
cis-3-Chloro-2-propene-1-ol <=> cis-3-Chloroallyl aldehyde. cis-3-Chloro-2-propene-1-ol + NAD+ <=> cis-3-Chloroallyl aldehyde + NADH + H+ (R05234, EC 1.1.1.1). Catalysed by S-(hydroxymethyl)glutathione dehydrogenase / alcohol dehydrogenase: ABWH87_04535.
cis-3-Chloroallyl aldehyde <=> cis-3-Chloroacrylic acid. cis-3-Chloroallyl aldehyde + H2O <=> cis-3-Chloroacrylic acid + 2 H+ (R05238, EC 1.2.1.3). Catalysed by aldehyde dehydrogenase (NAD+): ABWH87_00615, ABWH87_02200, ABWH87_02880, ABWH87_03175, ABWH87_14710.
3-(3-Hydroxyphenyl)propanoic acid <=> 3-(2,3-Dihydroxyphenyl)propanoate. 3-(3-Hydroxyphenyl)propanoic acid + Oxygen + NADH + H+ <=> 3-(2,3-Dihydroxyphenyl)propanoate + H2O + NAD+ (R06786, EC 1.14.13.127). Catalysed by 3-(3-hydroxy-phenyl)propionate hydroxylase: ABWH87_06880.
Phenylpropanoate <=> cis-3-(Carboxy-ethyl)-3,5-cyclo-hexadiene-1,2-diol. Phenylpropanoate + Oxygen + NADH + H+ <=> cis-3-(Carboxy-ethyl)-3,5-cyclo-hexadiene-1,2-diol + NAD+ (R06782, EC 1.14.12.19). Catalysed by 3-phenylpropionate/trans-cinnamate dioxygenase ferredoxin reductase component: ABWH87_03805.
D-Mannonate <=> 2-Dehydro-3-deoxy-D-gluconate. D-Mannonate <=> 2-Dehydro-3-deoxy-D-gluconate + H2O (R05606, EC 4.2.1.8). Catalysed by mannonate dehydratase: uxuA (ABWH87_10630).
1-Hydroxymethylnaphthalene <=> 1-Naphthaldehyde. 1-Hydroxymethylnaphthalene + NAD+ <=> 1-Naphthaldehyde + NADH + H+ (R06917, EC 1.1.1.1). Catalysed by S-(hydroxymethyl)glutathione dehydrogenase / alcohol dehydrogenase: ABWH87_04535.
(2-Naphthyl)methanol <=> 2-Naphthaldehyde. (2-Naphthyl)methanol + NAD+ <=> 2-Naphthaldehyde + NADH + H+ (R06927, EC 1.1.1.1). Catalysed by S-(hydroxymethyl)glutathione dehydrogenase / alcohol dehydrogenase: ABWH87_04535.
(S)-Mandelate <=> alpha-Oxo-benzeneacetic acid. (S)-Mandelate + FMN <=> alpha-Oxo-benzeneacetic acid + Reduced FMN (R07664, EC 1.1.99.31). Catalysed by (S)-mandelate dehydrogenase: ABWH87_14895.
L-Fucono-1,5-lactone <=> L-Fuconate. L-Fucono-1,5-lactone + H2O <=> L-Fuconate (R10689, EC 3.1.1.120). Catalysed by L-fucono-1,5-lactonase: ABWH87_13060.
2-Dehydro-3-deoxy-L-fuconate <=> 2,4-Diketo-3-deoxy-L-fuconate. 2-Dehydro-3-deoxy-L-fuconate + NAD+ <=> 2,4-Diketo-3-deoxy-L-fuconate + NADH + H+ (R10690, EC 1.1.1.434). Catalysed by 2-dehydro-3-deoxy-L-fuconate 4-dehydrogenase: ABWH87_14410.
D-erythro-3-Hydroxyaspartate <=> Glyoxylate + Glycine. D-erythro-3-Hydroxyaspartate <=> Glycine + Glyoxylate (R09718, EC 4.1.3.41). Catalysed by 3-hydroxy-D-aspartate aldolase: bhcC (ABWH87_09975).
D-erythro-3-Hydroxyaspartate <=> Iminoaspartate. D-erythro-3-Hydroxyaspartate <=> Iminoaspartate + H2O (R13464, EC 4.2.1.184). Catalysed by (3S)-3-hydroxy-D-aspartate dehydratase: bhcB (ABWH87_09970).

Other genes on the map:
ABWH87_10530: RbsD/FucU domain-containing protein [K02431; EC 5.1.3.29]
ABWH87_09430: 2Fe-2S iron-sulfur cluster-binding protein [K04755]
ABWH87_10175: 3-keto-5-aminohexanoate cleavage protein [K27848; EC 2.3.1.318]
bhcD (ABWH87_09980): (GenBank) iminosuccinate reductase BhcD [K28178; EC 1.4.1.29]

Modules complete in this genome:
Pentose phosphate pathway (Pentose phosphate cycle) (M00004)
Pentose phosphate pathway, oxidative phase, glucose-6P => ribulose-5P (M00006)
Pentose phosphate pathway, non-oxidative phase, fructose-6P => ribose-5P (M00007)
CAM (Crassulacean acid metabolism), light (M00169)
